Cardiolipin Biosynthesis CL(i-12:0/i-13:0/18:2(9Z,11Z)/a-13:0)[rac] (SMP0381959)

Organism: Homo sapiens
Category: Metabolite Pathway / Metabolic

Summary
Cardiolipin (CL) is an important component of the inner mitochondrial membrane where it constitutes about 20% of the total lipid composition. It is essential for the optimal function of numerous enzymes that are involved in mitochondrial energy metabolism (Wikipedia). Cardiolipin biosynthesis occurs mainly in the mitochondria, but there also exists an alternative synthesis route for CDP-diacylglycerol that takes place in the endoplasmic reticulum. This second route may supplement this pathway. All membrane-localized enzymes are coloured dark green in the image. First, dihydroxyacetone phosphate (or glycerone phosphate) from glycolysis is used by the cytosolic enzyme glycerol-3-phosphate dehydrogenase [NAD(+)] to synthesize sn-glycerol 3-phosphate. Second, the mitochondrial outer membrane enzyme glycerol-3-phosphate acyltransferase esterifies an acyl-group to the sn-1 position of sn-glycerol 3-phosphate to form 1-acyl-sn-glycerol 3-phosphate (lysophosphatidic acid or LPA). Third, the enzyme 1-acyl-sn-glycerol-3-phosphate acyltransferase converts LPA into phosphatidic acid (PA or 1,2-diacyl-sn-glycerol 3-phosphate) by esterifying an acyl-group to the sn-2 position of the glycerol backbone. PA is then transferred to the inner mitochondrial membrane to continue cardiolipin synthesis. Fourth, magnesium-dependent phosphatidate cytidylyltransferase catalyzes the conversion of PA into CDP-diacylglycerol. Fifth, CDP-diacylglycerol--glycerol-3-phosphate 3-phosphatidyltransferase synthesizes phosphatidylglycerophosphate (PGP). Sixth, phosphatidylglycerophosphatase and protein-tyrosine phosphatase dephosphorylates PGP to form phosphatidylglycerol (PG). Last, cardiolipin synthase catalyzes the synthesis of cardiolipin by transferring a phosphatidyl group from a second CDP-diacylglycerol to PG. It requires a divalent metal cation cofactor.

Reactions among these elements
1. Dihydroxyacetone phosphate + NADH => Glycerol 3-phosphate + NAD; catalyst: Glycerol-3-phosphate dehydrogenase [NAD(+)], cytoplasmic (GPD1)
2. Isododecanoyl-CoA + Glycerol 3-phosphate => Coenzyme A + LysoPA(i-12:0/0:0); catalyst: Glycerol-3-phosphate acyltransferase (GPAM)
3. LysoPA(i-12:0/0:0) + Isotridecanoyl-CoA => PA(i-12:0/i-13:0) + Coenzyme A; catalyst: 1-Acyl-sn-glycerol-3-phosphate acyltransferase epsilon (AGPAT5)
4. Cytidine triphosphate + PA(i-12:0/i-13:0) => Pyrophosphate + CDP-DG(i-12:0/i-13:0); catalyst: Phosphatidate cytidylyltransferase 2 (CDS2)
5. CDP-DG(i-12:0/i-13:0) + Glycerol 3-phosphate => PGP(i-12:0/i-13:0) + Cytidine monophosphate; catalyst: CDP-diacylglycerol--glycerol-3-phosphate 3-phosphatidyltransferase, mitochondrial (PGS1)

Proteins
Glycerol-3-phosphate dehydrogenase [NAD(+)], cytoplasmic (GPD1, P21695); 1-Acyl-sn-glycerol-3-phosphate acyltransferase epsilon (AGPAT5, Q9NUQ2); Phosphatidate cytidylyltransferase 2 (CDS2, O95674); CDP-diacylglycerol--glycerol-3-phosphate 3-phosphatidyltransferase, mitochondrial (PGS1, Q32NB8); Phosphatidylglycerophosphatase and protein-tyrosine phosphatase 1 (PTPMT1, Q8WUK0); Cardiolipin synthase (CRLS1, Q9UJA2); Glycerol-3-phosphate acyltransferase

Genes in the diagram
GPAM

Metabolites
CDP-DG(18:2(9Z,11Z)/a-13:0); CDP-DG(i-12:0/i-13:0); Coenzyme A; Cytidine monophosphate; Cytidine triphosphate; Dihydroxyacetone phosphate; Glycerol 3-phosphate; Hydrogen Ion; Isododecanoyl-CoA; Isotridecanoyl-CoA; LysoPA(i-12:0/0:0); NAD; NADH; PA(i-12:0/i-13:0); PG(16:0/16:0); PGP(i-12:0/i-13:0); Phosphate; Pyrophosphate; Water

References
PMID 16678169, PMID 18238778, PMID 16460752, PMID 24549054, PMID 7772607, PMID 14702039, PMID 17974005